Atrazine degradation in Loigolactobacillus backii
Subsystem of Lactobacillus backii strain TMW 1.2002 (Tjmoutinho/Lactobacillus), a genome-scale metabolic model of Loigolactobacillus backii. It holds 4 reactions and 2 genes.
The model file names no subsystems; reactions are grouped by the subsystem or pathway that their identifiers have in BiGG, VMH, KEGG or MetaCyc, so a group may be only a fragment of its pathway.

- H2O + H+ + Cyromazine <-> NH3 + N-Cyclopropylammeline in the cytosol. rxn04779 (EC 3.5.4.-), encoded by 375175_._23_._peg_._1413.
- H2O + H+ + N-Cyclopropylammeline <-> NH3 + N-Cyclopropylammelide in the cytosol. rxn04780 (EC 3.5.4.-), encoded by 375175_._23_._peg_._1413.
- H2O + H+ + N-Cyclopropylammelide <-> Cyanuric acid + Cyclopropylamine in the cytosol. rxn04781 (EC 3.5.4.-), encoded by 375175_._23_._peg_._1413.
- H2O + Biuret <-> NH3 + Allophanate in the cytosol. biuret amidohydrolase (EC 3.5.1.84), encoded by 375175_._23_._peg_._1398.